Glutamicibacter_sp_S15_bc15_testmultiplegenomes (TheMEMOLab/SalmonMicrobialGenomeAtlas_SMGA): D-Glutamine and D-glutamate metabolism
Organism: an organism or community that the file does not name
3 reactions and 3 genes.
The model file names no subsystems; reactions are grouped by the subsystem or pathway that their identifiers have in BiGG, VMH, KEGG or MetaCyc, so a group may be only a fragment of its pathway.

1. glutamate racemase (R_rxn00193), EC 5.1.1.3
   L-Glutamate ⇌ D-Glutamate  (cytosol)
   Genes: Glutamicibacter_sp._S15_bc15__testmultiplegenomes.RAST.CDS.1966

2. UDP N acetylmuramoyl L alanine D glutamate ligaseADP forming (R_rxn02008), EC 6.3.2.9
   ATP + D-Glutamate + UDP-N-acetylmuramoyl-L-alanine → H+ + ADP + Phosphate + UDP-N-acetylmuramoyl-L-alanyl-D-glutamate  (cytosol)
   Genes: Glutamicibacter_sp._S15_bc15__testmultiplegenomes.RAST.CDS.2954

3. UDP N acetylmuramate L alanine ligase ADP forming (R_rxn02286), EC 6.3.2.8
   ATP + L-Alanine + UDP-N-acetylmuramate → H+ + ADP + Phosphate + UDP-N-acetylmuramoyl-L-alanine  (cytosol)
   Genes: Glutamicibacter_sp._S15_bc15__testmultiplegenomes.RAST.CDS.2950